Arginine and proline metabolism in an organism or community that the file does not name
Subsystem of SRR9275565.asm1 (Gibbons-Lab/2021_microbiome_course_data), a genome-scale metabolic model of an organism or community that the file does not name. It holds 32 reactions and 20 genes.
The model file names no subsystems; reactions are grouped by the subsystem or pathway that their identifiers have in BiGG, VMH, KEGG or MetaCyc, so a group may be only a fragment of its pathway.

1. 4-aminobutyrate transaminase, EC 2.6.1.19
   4-Aminobutanoate + 2-Oxoglutarate => L-Glutamate + Succinic semialdehyde  (cytosol)
   Genes: k141_350_25 or k141_509_1

2. Acetylornithine transaminase, EC 2.6.1.11
   N2-Acetyl-L-ornithine + 2-Oxoglutarate <=> N-Acetyl-L-glutamate 5-semialdehyde + L-Glutamate  (cytosol)
   Genes: k141_350_25 or k141_509_1

3. N-acetyl-g-glutamyl-phosphate reductase, EC 1.2.1.38
   N-Acetyl-L-glutamate 5-semialdehyde + NADP+ + Phosphate <=> N-Acetyl-L-glutamyl 5-phosphate + H+ + NADPH  (cytosol)
   Genes: k141_350_24

4. N-acetylornithine deacetylase
   N-Acetyl-L-glutamate 5-semialdehyde + H2O => Acetate + L-Glutamate 5-semialdehyde  (cytosol)
   Genes: k141_350_165

5. L-glutamate 5-semialdehyde dehydratase (spontaneous)
   L-Glutamate 5-semialdehyde => 1-Pyrroline-5-carboxylate + H2O + H+  (cytosol)
   Genes: none (spontaneous)

6. Pyrroline-5-carboxylate reductase, EC 1.5.1.2
   1-Pyrroline-5-carboxylate + 2 H+ + NADPH => NADP+ + L-Proline  (cytosol)
   Genes: k141_350_26 or k141_509_2

7. Pyrroline-5-carboxylate reductase(nadh), EC 1.5.1.2, 1.5.99.8
   1-Pyrroline-5-carboxylate + 2 H+ + NADH => NAD+ + L-Proline  (cytosol)
   Genes: k141_350_26 or k141_509_2

8. Ornithine transaminase, EC 2.6.1.13
   2-Oxoglutarate + Ornithine <=> L-Glutamate 5-semialdehyde + L-Glutamate  (cytosol)
   Genes: k141_350_25

9. Glutamate 5-kinase, EC 2.7.2.11
   ATP + L-Glutamate => ADP + L-Glutamate 5-phosphate  (cytosol)
   Genes: k141_350_43 or k141_350_44

10. Glutamate-5-semialdehyde dehydrogenase, EC 1.2.1.41
   L-Glutamate 5-phosphate + H+ + NADPH => L-Glutamate 5-semialdehyde + NADP+ + Phosphate  (cytosol)
   Genes: k141_350_44

11. Glutamate 5 semialdehyde dehydrogenase, EC 1.2.1.41
   L-Glutamate 5-phosphate + H+ + NADH => L-Glutamate 5-semialdehyde + NAD+ + Phosphate  (cytosol)
   Genes: k141_350_44

12. Acetylglutamate kinase, EC 2.7.2.8
   N-Acetyl-L-glutamate + ATP => N-Acetyl-L-glutamyl 5-phosphate + ADP  (cytosol)
   Genes: k141_676_65

13. Acetylornithine deacetylase, EC 3.5.1.14, 3.5.1.16
   N2-Acetyl-L-ornithine + H2O => Acetate + Ornithine  (cytosol)
   Genes: k141_350_165

14. Ornithine carbamoyltransferase, EC 2.1.3.3
   Carbamoyl phosphate + Ornithine <=> L-Citrulline + H+ + Phosphate  (cytosol)
   Genes: k141_350_45

15. Argininosuccinate synthase, EC 6.3.4.5
   L-Aspartate + ATP + L-Citrulline => AMP + N(omega)-(L-Arginino)succinate + H+ + Diphosphate  (cytosol)
   Genes: k141_350_22 or k141_350_30

16. Argininosuccinate lyase, EC 4.3.2.1
   N(omega)-(L-Arginino)succinate <=> L-Arginine + Fumarate  (cytosol)
   Genes: k141_350_30

17. Arginine decarboxylase, EC 4.1.1.19
   L-Arginine + H+ => Agmatine + CO2  (cytosol)
   Genes: k141_676_66

18. L Arginine pyruvate transaminase, EC 2.6.1.84
   L-Arginine + Pyruvate <=> 2-Oxoarginine + L-Alanine  (cytosol)
   Genes: k141_70_12

19. Ornithine Decarboxylase, EC 4.1.1.17
   H+ + Ornithine => CO2 + Putrescine  (cytosol)
   Genes: k141_676_66

20. Spermidine synthase, EC 2.5.1.16
   S-Adenosylmethioninamine + Putrescine => 5-Methylthioadenosine + H+ + Spermidine  (cytosol)

21. Methylthioadenosine nucleosidase, EC 3.2.2.16, 3.2.2.9
   5-Methylthioadenosine + H2O => 5-Methylthio-D-ribose + Adenine  (cytosol)
   Genes: k141_1147_67

22. 5-methylthioribose kinase, EC 2.7.1.100
   5-Methylthio-D-ribose + ATP => 5-Methylthio-5-deoxy-D-ribose 1-phosphate + ADP + H+  (cytosol)

23. 5-methylthioribose-1-phosphate isomerase, EC 5.3.1.23
   5-Methylthio-5-deoxy-D-ribose 1-phosphate <=> 5-Methylthio-5-deoxy-D-ribulose 1-phosphate  (cytosol)

24. 5-Methylthio-5-deoxy-D-ribulose 1-phosphate dehydratase, EC 4.2.1.109
   5-Methylthio-5-deoxy-D-ribulose 1-phosphate => 2,3-diketo-5-methylthio-1-phosphopentane + H2O  (cytosol)

25. Adenosylmethionine decarboxylase, EC 4.1.1.50
   S-Adenosyl-L-methionine + H+ => S-Adenosylmethioninamine + CO2  (cytosol)
   Genes: k141_676_66

26. Aminopeptidase (pro-gly)
   H2O + L-Prolinylglycine => Glycine + L-Proline  (cytosol)
   Genes: k141_534_2

27. Arginine decarboxylase, EC 4.1.1.19
   L-Arginine + H+ => Agmatine + CO2  (periplasm)
   Genes: k141_676_66

28. Carbamoyl-phosphate synthase (glutamine-hydrolysing), EC 6.3.5.5
   2 ATP + L-Glutamine + H2O + Bicarbonate => 2 ADP + Carbamoyl phosphate + L-Glutamate + 2 H+ + Phosphate  (cytosol)
   Genes: k141_668_189 or k141_668_190 or k141_843_14 or (k141_668_189 and k141_668_190) or (k141_668_190 and k141_843_14)

29. L erythro 4 Hydroxyglutamate2 oxoglutarate aminotransferase, EC 2.6.1.23
   2-Oxoglutarate + L erythro 4 Hydroxyglutamate => 4 Hydroxy 2 oxoglutarate + L-Glutamate  (cytosol)
   Genes: k141_70_12 or k141_772_19

30. L hydroxyproline reductase  NADP, EC 1.5.1.12, 1.5.1.2
   L 1 Pyrroline 3 hydroxy 5 carboxylate + 2 H+ + NADPH <=> Trans 4 Hydroxy L proline + NADP+  (cytosol)
   Genes: k141_350_26

31. Trans-4-Hydroxy-L-proline:NAD+ 5-oxidoreductase Arginine and proline metabolism EC:1.5.1.2, EC 1.5.1.12
   Trans 4 Hydroxy L proline + NAD+ <=> L 1 Pyrroline 3 hydroxy 5 carboxylate + 2 H+ + NADH  (cytosol)
   Genes: k141_350_26

32. L-1-pyrroline-3-hydroxy-5-carboxylate dehydrogenase, EC 1.2.1.88, 1.5.1.12
   L 1 Pyrroline 3 hydroxy 5 carboxylate + 2 H2O + NAD+ => L erythro 4 Hydroxyglutamate + H+ + NADH  (cytosol)